Metabolic pathways - Chitinophaga agri (part 6 of 8)
KEGG pathway chih01100
Organism: Chitinophaga agri (Prokaryotes > Bacteria > Bacteroidota > Chitinophaga)
Projected from a reference pathway through KEGG orthologs, so not all of it need apply to this organism.

## Further reactions
  UDP-2-acetamido-2-deoxy-alpha-D-ribo-hex-3-uluronate <=> UDP-2-acetamido-3-amino-2,3-dideoxy-alpha-D-glucuronate. UDP-2-acetamido-2-deoxy-alpha-D-ribo-hex-3-uluronate + L-Glutamate <=> UDP-2-acetamido-3-amino-2,3-dideoxy-alpha-D-glucuronate + 2-Oxoglutarate (R10141, EC 2.6.1.98). Catalysed by UDP-2-acetamido-2-deoxy-ribo-hexuluronate aminotransferase: GWR21_23035.
  Decaprenol phosphate + UDP-N-acetyl-D-glucosamine <=> GlcNAc-pyrophosphoryldecaprenol. UDP-N-acetyl-D-glucosamine + Decaprenol phosphate <=> UMP + GlcNAc-pyrophosphoryldecaprenol (R12075, EC 2.7.8.35). Catalysed by UDP-GlcNAc:undecaprenyl-phosphate/decaprenyl-phosphate GlcNAc-1-phosphate transferase: GWR21_17610.
  1D-myo-Inositol 3-phosphate <=> myo-Inositol. 1D-myo-Inositol 3-phosphate + H2O <=> myo-Inositol + Orthophosphate (R01187, EC 3.1.3.25). Catalysed by myo-inositol-1(or 4)-monophosphatase: GWR21_20705.
  (S)-Malate <=> Pyruvate + CO2. (S)-Malate + NADP+ <=> Pyruvate + CO2 + NADPH + H+ (R00216, EC 1.1.1.40). Catalysed by malate dehydrogenase (oxaloacetate-decarboxylating)(NADP+): GWR21_21605.
  1-Acyl-sn-glycerol 3-phosphate <=> Phosphatidate. Phosphatidate + CoA <=> 1-Acyl-sn-glycerol 3-phosphate + Acyl-CoA (R02241, EC 2.3.1.51). Catalysed by 1-acyl-sn-glycerol-3-phosphate acyltransferase: GWR21_12330.
  4-Amino-5-hydroxymethyl-2-methylpyrimidine diphosphate + 4-Methyl-5-(2-phosphooxyethyl)thiazole <=> Thiamin monophosphate. 4-Amino-5-hydroxymethyl-2-methylpyrimidine diphosphate + 4-Methyl-5-(2-phosphooxyethyl)thiazole <=> Diphosphate + Thiamin monophosphate (R03223, EC 2.5.1.3). Catalysed by thiamine-phosphate pyrophosphorylase: GWR21_18740, GWR21_18750.
  Canthaxanthin <=> Phoenicoxanthin. Canthaxanthin + 2 Reduced ferredoxin + H+ + Oxygen <=> Phoenicoxanthin + 2 Oxidized ferredoxin + H2O (R07568, EC 1.14.15.24). Catalysed by beta-carotene 3-hydroxylase: GWR21_08620.
  Phoenicoxanthin <=> Astaxanthin. Phoenicoxanthin + 2 Reduced ferredoxin + H+ + Oxygen <=> Astaxanthin + 2 Oxidized ferredoxin + H2O (R07572, EC 1.14.15.24). Catalysed by beta-carotene 3-hydroxylase: GWR21_08620.
  1,6-Anhydro-N-acetyl-beta-muramate <=> N-Acetylmuramic acid 6-phosphate. ATP + 1,6-Anhydro-N-acetyl-beta-muramate + H2O <=> ADP + N-Acetylmuramic acid 6-phosphate (R12755, EC 2.7.1.170). Catalysed by anhydro-N-acetylmuramic acid kinase: GWR21_13405, GWR21_21545.
  Prephenate <=> 3-(4-Hydroxyphenyl)pyruvate. Prephenate + NAD+ <=> 3-(4-Hydroxyphenyl)pyruvate + CO2 + NADH + H+ (R01728, EC 1.3.1.12). Catalysed by prephenate dehydrogenase: GWR21_25110.
  Succinate semialdehyde <=> Succinate. Succinate semialdehyde + NAD+ + H2O <=> Succinate + NADH + H+ (R00713, EC 1.2.1.16). Catalysed by succinate-semialdehyde dehydrogenase / glutarate-semialdehyde dehydrogenase: GWR21_26850.
  Succinate semialdehyde <=> Succinate. Succinate semialdehyde + NADP+ + H2O <=> Succinate + NADPH + H+ (R00714, EC 1.2.1.16, 1.2.1.79). Catalysed by succinate-semialdehyde dehydrogenase / glutarate-semialdehyde dehydrogenase: GWR21_26850.
  alpha-D-Glucose 6-phosphate <=> D-Glucose 1-phosphate. D-Glucose 1-phosphate <=> alpha-D-Glucose 6-phosphate (R00959, EC 5.4.2.2). Catalysed by phosphoglucomutase: GWR21_09595.
  Pectin <=> Pectate. Pectin + n H2O <=> n Methanol + Pectate (R02362, EC 3.1.1.11). Catalysed by pectinesterase: GWR21_24485, GWR21_28140.
  L-Arogenate <=> L-Phenylalanine. L-Arogenate <=> L-Phenylalanine + H2O + CO2 (R00691, EC 4.2.1.51). Catalysed by prephenate dehydratase: GWR21_25100.
  L-Glutamate 5-semialdehyde <=> L-Glutamate. L-Glutamate 5-semialdehyde + NADP+ + H2O <=> L-Glutamate + NADPH + H+ (R13148, EC 1.2.1.88). Catalysed by 1-pyrroline-5-carboxylate dehydrogenase: pruA (GWR21_08050).
  myo-Inositol <=> D-Glucuronate. myo-Inositol + Oxygen <=> D-Glucuronate + H2O (R01184, EC 1.13.99.1). Catalysed by inositol oxygenase: GWR21_01230.
  UDP-N-acetyl-alpha-D-glucosamine <=> UDP-N-acetyl-D-mannosamine (R00420, EC 5.1.3.14). Catalysed by UDP-N-acetylglucosamine 2-epimerase (non-hydrolysing): wecB (GWR21_01330).
  UDP-alpha-D-galactose <=> UDP-alpha-D-galactofuranose (R00505, EC 5.4.99.9). Catalysed by UDP-galactopyranose mutase: glf (GWR21_20960).
  Hexadecanoic acid <=> Palmitoyl-CoA. ATP + Hexadecanoic acid + CoA <=> AMP + Palmitoyl-CoA + Diphosphate (R01280, EC 6.2.1.3). Catalysed by long-chain-fatty-acid---CoA ligase: GWR21_21160.
  Ubiquinone + NADH + H+ => Ubiquinol + NAD+. Ubiquinone + NADH + H+ + 4 H+ <=> Ubiquinol + NAD+ + 4 H+ (R11945, EC 7.1.1.2). Catalysed by NADH-quinone oxidoreductase subunit A: ndhC (GWR21_04405); NADH-quinone oxidoreductase subunit E: nuoE (GWR21_04420), GWR21_14385; NADH-quinone oxidoreductase subunit F: nuoF (GWR21_04425), nuoF (GWR21_14380); NADH-quinone oxidoreductase subunit G: nuoG (GWR21_04430), GWR21_14375; NADH-quinone oxidoreductase subunit H: nuoH (GWR21_04435), nuoH (GWR21_14370); NADH-quinone oxidoreductase subunit I: nuoI (GWR21_04440), nuoI (GWR21_14365); NADH-quinone oxidoreductase subunit J: nuoJ (GWR21_04445), GWR21_14360; NADH-quinone oxidoreductase subunit K: nuoK (GWR21_04450), nuoK (GWR21_14355); NADH-quinone oxidoreductase subunit L: nuoL (GWR21_04455), nuoL (GWR21_14350); NADH-quinone oxidoreductase subunit M: GWR21_04460, GWR21_14345; NADH-quinone oxidoreductase subunit N: GWR21_04465; NADH-quinone oxidoreductase subunit C/D: nuoC (GWR21_04415).
  D-Ribose 5-phosphate <=> 5-Phospho-alpha-D-ribose 1-diphosphate. ATP + D-Ribose 5-phosphate <=> AMP + 5-Phospho-alpha-D-ribose 1-diphosphate (R01049, EC 2.7.6.1). Catalysed by ribose-phosphate pyrophosphokinase: GWR21_17495, GWR21_23120.
  Thiosulfate <=> Sulfate. Thiosulfate + 5 H2O + 8 Ferricytochrome c <=> 2 Sulfate + 8 Ferrocytochrome c + 10 H+ (R10151). Catalysed by sulfane dehydrogenase subunit SoxC: soxC (GWR21_17390); S-disulfanyl-L-cysteine oxidoreductase SoxD: GWR21_17395.
  2-Oxoadipate <=> Glutaryl-CoA. 2-Oxoadipate + CoA + NAD+ <=> Glutaryl-CoA + CO2 + NADH + H+ (R01933, EC 1.2.1.-). Catalysed by dihydrolipoyl dehydrogenase: lpdA; 2-oxoglutarate dehydrogenase E2 component (dihydrolipoamide succinyltransferase): odhB, GWR21_26915.
  Cadaverine <=> N-Hydroxycadaverine. Cadaverine + FADH2 + Oxygen <=> N-Hydroxycadaverine + FAD + H2O (R13598, EC 1.14.13.-). Catalysed by putrescine/cadaverine/1,3-diaminopropane N-hydroxylase: GWR21_13065.
  4,4'-Diaponeurosporenic acid <=> Glucosyl-4,4'-diaponeurosporenoate (R07655, EC 2.4.1.-). Catalysed by 4,4'-diaponeurosporenoate glycosyltransferase: GWR21_20765.
  Malonyl-[acyl-carrier protein] + Hexadecanoyl-[acp] <=> 3-Oxostearoyl-[acp]. Hexadecanoyl-[acp] + Malonyl-[acyl-carrier protein] <=> 3-Oxostearoyl-[acp] + Acyl-carrier protein + CO2 (R07762, EC 2.3.1.179, 2.3.1.41). Catalysed by 3-oxoacyl-[acyl-carrier-protein] synthase I: GWR21_24685, GWR21_24715, GWR21_24740, GWR21_30990; 3-oxoacyl-[acyl-carrier-protein] synthase II: fabF, GWR21_13565, GWR21_24745.
  3-Oxostearoyl-[acp] <=> (3R)-3-Hydroxyoctadecanoyl-[acyl-carrier protein]. 3-Oxostearoyl-[acp] + NADPH + H+ <=> (3R)-3-Hydroxyoctadecanoyl-[acyl-carrier protein] + NADP+ (R07763, EC 1.1.1.100). Catalysed by 3-oxoacyl-[acyl-carrier protein] reductase: GWR21_03140, GWR21_16455, GWR21_16460, fabG, GWR21_22775.
  (3R)-3-Hydroxyoctadecanoyl-[acyl-carrier protein] <=> (2E)-Octadecenoyl-[acp]. (3R)-3-Hydroxyoctadecanoyl-[acyl-carrier protein] <=> (2E)-Octadecenoyl-[acp] + H2O (R07764, EC 2.3.1.-, 4.2.1.-). Catalysed by 3-hydroxyacyl-[acyl-carrier-protein] dehydratase: GWR21_24765, GWR21_30985.
  (2E)-Octadecenoyl-[acp] <=> Octadecanoyl-[acyl-carrier protein]. (2E)-Octadecenoyl-[acp] + NADH + H+ <=> Octadecanoyl-[acyl-carrier protein] + NAD+ (R07765, EC 1.3.1.9). Catalysed by enoyl-[acyl-carrier protein] reductase I: GWR21_13785; enoyl-[acyl-carrier protein] reductase II: GWR21_15835.
  Retinol <=> Retinal. Retinol + NAD+ <=> Retinal + NADH + H+ (R02124, EC 1.1.1.1). Catalysed by S-(hydroxymethyl)glutathione dehydrogenase / alcohol dehydrogenase: GWR21_30910; alcohol dehydrogenase, propanol-preferring: GWR21_04570.
  Links beta-Carotene and Zeaxanthin. beta-Carotene + 4 Reduced ferredoxin + 2 H+ + 2 Oxygen <=> Zeaxanthin + 4 Oxidized ferredoxin + 2 H2O (R09747, EC 1.14.15.24). Catalysed by beta-carotene 3-hydroxylase: GWR21_08620.
  CoA <=> Acyl-carrier protein. CoA + Apo-[acyl-carrier protein] <=> Adenosine 3',5'-bisphosphate + Acyl-carrier protein (R01625, EC 2.7.8.7, 2.7.8.-). Catalysed by holo-[acyl-carrier protein] synthase: acpS (GWR21_24790); 4'-phosphopantetheinyl transferase: GWR21_11085, GWR21_30885.
  Acyl-carrier protein <=> Pantetheine 4'-phosphate. Acyl-carrier protein + H2O <=> Pantetheine 4'-phosphate + Apo-[acyl-carrier protein] (R01623, EC 3.1.4.14). Catalysed by acyl carrier protein phosphodiesterase: GWR21_18090.
  Acetoacetyl-CoA <=> (S)-3-Hydroxybutanoyl-CoA. (S)-3-Hydroxybutanoyl-CoA + NADP+ <=> Acetoacetyl-CoA + NADPH + H+ (R01976, EC 1.1.1.157). Catalysed by 3-hydroxybutyryl-CoA dehydrogenase: GWR21_19070, GWR21_20280, GWR21_26390.
  3-Oxopropanoate <=> beta-Alanine. beta-Alanine + 2-Oxoglutarate <=> 3-Oxopropanoate + L-Glutamate (R00908, EC 2.6.1.55). Catalysed by taurine---2-oxoglutarate transaminase: GWR21_06540.
  Propanoyl-CoA <=> 2-Methylacetoacetyl-CoA. Propanoyl-CoA + Acetyl-CoA <=> CoA + 2-Methylacetoacetyl-CoA (R00927, EC 2.3.1.16). Catalysed by acetyl-CoA acyltransferase: GWR21_14770.
  L-Glutamate <=> L-Glutamine. L-Glutamine + H2O <=> L-Glutamate + Ammonia (R00256, EC 3.5.1.2, 6.3.5.5). Catalysed by carbamoyl-phosphate synthase large subunit: carB; carbamoyl-phosphate synthase small subunit: carA; phosphoribosylformylglycinamidine synthase subunit PurQ / glutaminase: purQ.
  2-Oxoglutaramate <=> 2-Oxoglutarate. 2-Oxoglutaramate + H2O <=> 2-Oxoglutarate + Ammonia (R00269, EC 3.5.1.3). Catalysed by omega-amidase: GWR21_20680.
  L-Glutamate <=> D-Glutamate (R00260, EC 5.1.1.3). Catalysed by glutamate racemase: murI (GWR21_12120).
  2-Oxoglutarate <=> L-Glutamate. 2 L-Glutamate + NADP+ <=> L-Glutamine + 2-Oxoglutarate + NADPH + H+ (R00114, EC 1.4.1.13). Catalysed by glutamate synthase (NADPH) large chain: gltB; glutamate synthase (NADPH) small chain: GWR21_19275.
  L-Glutamate <=> (S)-1-Pyrroline-5-carboxylate. (S)-1-Pyrroline-5-carboxylate + NAD+ + 2 H2O <=> L-Glutamate + NADH + H+ (R00707, EC 1.2.1.88). Catalysed by 1-pyrroline-5-carboxylate dehydrogenase: pruA.
  2-Oxoglutarate <=> L-Glutamate. L-Glutamate + NAD+ + H2O <=> 2-Oxoglutarate + Ammonia + NADH + H+ (R00243, EC 1.4.1.3). Catalysed by glutamate dehydrogenase (NAD(P)+): GWR21_23080.
  (4R)-4-Hydroxy-2-oxoglutarate <=> L-erythro-4-Hydroxyglutamate. L-erythro-4-Hydroxyglutamate + 2-Oxoglutarate <=> (4R)-4-Hydroxy-2-oxoglutarate + L-Glutamate (R05052, EC 2.6.1.1). Catalysed by aspartate aminotransferase: GWR21_11025, GWR21_18705, GWR21_23640.
  L-erythro-4-Hydroxyglutamate <=> L-1-Pyrroline-3-hydroxy-5-carboxylate. L-1-Pyrroline-3-hydroxy-5-carboxylate + NAD+ + 2 H2O <=> L-erythro-4-Hydroxyglutamate + NADH + H+ (R04444, EC 1.2.1.88). Catalysed by 1-pyrroline-5-carboxylate dehydrogenase: pruA.
  L-erythro-4-Hydroxyglutamate <=> L-1-Pyrroline-3-hydroxy-5-carboxylate. L-1-Pyrroline-3-hydroxy-5-carboxylate + NADP+ + 2 H2O <=> L-erythro-4-Hydroxyglutamate + NADPH + H+ (R04445, EC 1.2.1.88). Catalysed by 1-pyrroline-5-carboxylate dehydrogenase: pruA.
  L-erythro-4-Hydroxyglutamate <=> L-4-Hydroxyglutamate semialdehyde. L-erythro-4-Hydroxyglutamate + NADH + H+ <=> L-4-Hydroxyglutamate semialdehyde + NAD+ + H2O (R05051, EC 1.2.1.88). Catalysed by 1-pyrroline-5-carboxylate dehydrogenase: pruA.
  Hydroxypyruvate <=> 2-Hydroxy-3-oxopropanoate (R01394, EC 5.3.1.22). Catalysed by hydroxypyruvate isomerase: GWR21_19105, GWR21_19620.
  Glycine <=> L-2-Amino-3-oxobutanoic acid. Acetyl-CoA + Glycine <=> CoA + L-2-Amino-3-oxobutanoic acid (R00371, EC 2.3.1.29). Catalysed by glycine C-acetyltransferase: kbl (GWR21_20105), GWR21_23730.
  Glycine <=> L-Threonine. L-Threonine <=> Glycine + Acetaldehyde (R00751, EC 4.1.2.48). Catalysed by threonine aldolase: GWR21_10935.
  Acetate <=> Acetyl adenylate. ATP + Acetate <=> Diphosphate + Acetyl adenylate (R00316, EC 6.2.1.1). Catalysed by acetyl-CoA synthetase: acs.
  Acetyl adenylate <=> Acetyl-CoA. Acetyl adenylate + CoA <=> AMP + Acetyl-CoA (R00236, EC 6.2.1.1). Catalysed by acetyl-CoA synthetase: acs.
  Acetaldehyde <=> Acetate. Acetaldehyde + NAD+ + H2O <=> Acetate + NADH + H+ (R00710, EC 1.2.1.3). Catalysed by aldehyde dehydrogenase (NAD+): GWR21_01925, GWR21_17890.
  Acetaldehyde <=> Acetate. Acetaldehyde + NADP+ + H2O <=> Acetate + NADPH + H+ (R00711, EC 1.2.1.-). Catalysed by aldehyde dehydrogenase: GWR21_02850.
  alpha-D-Ribose 1,2-cyclic phosphate 5-phosphate <=> D-Ribose 1,5-bisphosphate. alpha-D-Ribose 1,2-cyclic phosphate 5-phosphate + H2O <=> D-Ribose 1,5-bisphosphate (R10205, EC 3.1.4.55). Catalysed by phosphoribosyl 1,2-cyclic phosphate phosphodiesterase: GWR21_21935.
  Acetyl phosphate <=> Acetate. Acetyl phosphate + H2O <=> Acetate + Orthophosphate (R00317, EC 3.6.1.7). Catalysed by acylphosphatase: GWR21_10780.
  Pyruvate <=> (R)-Lactate. (R)-Lactate + NAD+ <=> Pyruvate + NADH + H+ (R00704, EC 1.1.1.28). Catalysed by D-lactate dehydrogenase: GWR21_08830.
  Pyruvate <=> L-Cysteine. L-Cysteine + H2O <=> Hydrogen sulfide + Pyruvate + Ammonia (R00782, EC 4.4.1.1, 4.4.1.13). Catalysed by cystathionine gamma-lyase: GWR21_18100; cysteine-S-conjugate beta-lyase: GWR21_03295; cystathionine gamma-lyase / homocysteine desulfhydrase: GWR21_25265.
  L-Cystine <=> Thiocysteine. L-Cystine + H2O <=> Pyruvate + Ammonia + Thiocysteine (R02408, EC 4.4.1.1, 4.4.1.13). Catalysed by cystathionine gamma-lyase: GWR21_18100; cysteine-S-conjugate beta-lyase: GWR21_03295; cystathionine gamma-lyase / homocysteine desulfhydrase: GWR21_25265.
  L-Cysteate <=> 3-Sulfopyruvate. L-Cysteate + 2-Oxoglutarate <=> 3-Sulfopyruvate + L-Glutamate (R02433, EC 2.6.1.1). Catalysed by aspartate aminotransferase: GWR21_11025, GWR21_18705, GWR21_23640.
  D-Alanine <=> D-Alanyl-D-alanine. ATP + 2 D-Alanine <=> ADP + Orthophosphate + D-Alanyl-D-alanine (R01150, EC 6.3.2.4). Catalysed by D-alanine-D-alanine ligase: GWR21_09930, GWR21_16375.
  Pyruvate <=> Mercaptopyruvate. Mercaptopyruvate + Thioredoxin <=> Hydrogen sulfide + Pyruvate + Thioredoxin disulfide (R03105, EC 2.8.1.2). Catalysed by thiosulfate/3-mercaptopyruvate sulfurtransferase: GWR21_19425.
  Pyruvate <=> Acetate. Pyruvate + Ubiquinone + H2O <=> Acetate + Ubiquinol + CO2 (R03145, EC 1.2.5.1). Catalysed by pyruvate dehydrogenase (quinone): GWR21_02675, poxB (GWR21_27485).
  3-Sulfinylpyruvate <=> 3-Sulfino-L-alanine. 3-Sulfino-L-alanine + 2-Oxoglutarate <=> 3-Sulfinylpyruvate + L-Glutamate (R02619, EC 2.6.1.1). Catalysed by aspartate aminotransferase: GWR21_11025, GWR21_18705, GWR21_23640.
  L-Cysteine + [Enzyme]-cysteine <=> [Enzyme]-S-sulfanylcysteine. [Enzyme]-cysteine + L-Cysteine <=> [Enzyme]-S-sulfanylcysteine + L-Alanine (R07460, EC 2.8.1.7). Catalysed by cysteine desulfurase: GWR21_16930, GWR21_24640.
  Taurine <=> Sulfoacetaldehyde. Taurine + 2-Oxoglutarate <=> Sulfoacetaldehyde + L-Glutamate (R01684, EC 2.6.1.55). Catalysed by taurine---2-oxoglutarate transaminase: GWR21_06540.
  Mercaptopyruvate <=> L-Cysteine. L-Cysteine + 2-Oxoglutarate <=> Mercaptopyruvate + Glutamate (R00896, EC 2.6.1.1). Catalysed by aspartate aminotransferase: GWR21_11025, GWR21_18705, GWR21_23640.
  Methylglyoxal <=> Hydroxyacetone. Methylglyoxal + NADPH + H+ <=> Hydroxyacetone + NADP+ (R02528, EC 1.1.1.-). Catalysed by NADP-dependent alcohol dehydrogenase: GWR21_21220.
  Phosphoenolpyruvate <=> Pyruvate. Nucleoside triphosphate + Pyruvate <=> NDP + Phosphoenolpyruvate (R02320, EC 2.7.1.40). Catalysed by pyruvate kinase: pyk.
  Oxaloacetate <=> L-Aspartate. L-Aspartate + H2O + Oxygen <=> Oxaloacetate + Ammonia + Hydrogen peroxide (R00357, EC 1.4.3.16). Catalysed by L-aspartate oxidase: nadB.
  L-Threonine O-3-phosphate <=> D-1-Aminopropan-2-ol O-phosphate. L-Threonine O-3-phosphate <=> D-1-Aminopropan-2-ol O-phosphate + CO2 (R06530, EC 4.1.1.81). Catalysed by threonine-phosphate decarboxylase: GWR21_02615.
  Glyoxylate <=> Glycolate. Glycolate + NAD+ <=> Glyoxylate + NADH + H+ (R00717, EC 1.1.1.26). Catalysed by glyoxylate reductase: GWR21_13260.
  2-Oxoglutarate <=> Succinyl-CoA. 2-Oxoglutarate + CoA + NAD+ <=> Succinyl-CoA + CO2 + NADH + H+ (R08549, EC 1.2.1.105). Catalysed by 2-oxoglutarate dehydrogenase E1 component: GWR21_13545; dihydrolipoyl dehydrogenase: lpdA; 2-oxoglutarate dehydrogenase E2 component (dihydrolipoamide succinyltransferase): odhB, GWR21_26915.
  D-Glutamate <=> D-Glutamine. D-Glutamine + H2O <=> D-Glutamate + Ammonia (R01579, EC 3.5.1.2). Catalysed by phosphoribosylformylglycinamidine synthase subunit PurQ / glutaminase: purQ.
  2-Hydroxy-2,4-pentadienoate <=> 2-Hydroxy-6-oxonona-2,4-diene-1,9-dioate. 2-Hydroxy-2,4-pentadienoate + Succinate <=> 2-Hydroxy-6-oxonona-2,4-diene-1,9-dioate + H2O (R02603, EC 3.7.1.14). Catalysed by 2-hydroxy-6-oxonona-2,4-dienedioate hydrolase: GWR21_20800.
  2-Methylprop-2-enoyl-CoA <=> (S)-3-Hydroxyisobutyryl-CoA. 2-Methylprop-2-enoyl-CoA + H2O <=> (S)-3-Hydroxyisobutyryl-CoA (R04224, EC 4.2.1.17). Catalysed by enoyl-CoA hydratase: GWR21_11250.
  (S)-3-Hydroxyisobutyrate <=> (S)-Methylmalonate semialdehyde. (S)-3-Hydroxyisobutyrate + NAD+ <=> (S)-Methylmalonate semialdehyde + NADH + H+ (R05066, EC 1.1.1.31). Catalysed by 3-hydroxyisobutyrate dehydrogenase: GWR21_15140.
  (S)-Methylmalonate semialdehyde <=> Propanoyl-CoA. (S)-Methylmalonate semialdehyde + CoA + NAD+ <=> Propanoyl-CoA + CO2 + NADH + H+ (R00935, EC 1.2.1.27). Catalysed by malonate-semialdehyde dehydrogenase (acetylating) / methylmalonate-semialdehyde dehydrogenase: GWR21_06545.
  (S)-Methylmalonate semialdehyde <=> Methylmalonate. (S)-Methylmalonate semialdehyde + NAD+ + H2O <=> Methylmalonate + NADH + H+ (R03869, EC 1.2.1.3). Catalysed by aldehyde dehydrogenase (NAD+): GWR21_01925, GWR21_17890.
  D-Phenylalanine <=> Phenylpyruvate. D-Phenylalanine + H2O + Quinone <=> Phenylpyruvate + Ammonia + Hydroquinone (R01374, EC 1.4.5.1). Catalysed by D-amino-acid dehydrogenase: GWR21_08415.
  Phenylpyruvate <=> 2-Hydroxyphenylacetate. Phenylpyruvate + Oxygen <=> 2-Hydroxyphenylacetate + CO2 (R01372, EC 1.13.11.27). Catalysed by 4-hydroxyphenylpyruvate dioxygenase: hppD.
  L-Phenylalanine <=> 2-Phenylacetamide. L-Phenylalanine + Oxygen <=> 2-Phenylacetamide + CO2 (R00698, EC 1.11.1.21). Catalysed by catalase-peroxidase: katG (GWR21_02070).
  Mandelonitrile <=> Prunasin. Prunasin + H2O <=> Mandelonitrile + D-Glucose (R02558, EC 3.2.1.21). Catalysed by beta-glucosidase: GWR21_17310, GWR21_23190, bglX (GWR21_24495); beta-glucosidase: GWR21_24605.
  Prunasin <=> Amygdalin. Prunasin + D-Glucose <=> Amygdalin + H2O (R02985, EC 3.2.1.21). Catalysed by beta-glucosidase: GWR21_17310, GWR21_23190, bglX; beta-glucosidase: GWR21_24605.
  Isoquercitrin <=> Rutin. Rutin + H2O <=> Isoquercitrin + beta-L-Rhamnose (R13063, EC 3.2.1.40). Catalysed by alpha-L-rhamnosidase: GWR21_02710, GWR21_05815, GWR21_09220, GWR21_24100, GWR21_24460, GWR21_24480, GWR21_28490.
  Quercetin <=> Isoquercitrin. Isoquercitrin + H2O <=> Quercetin + beta-D-Glucose (R13065, EC 3.2.1.21). Catalysed by beta-glucosidase: GWR21_17310, GWR21_23190, bglX; beta-glucosidase: GWR21_24605.
  4-Coumaryl alcohol <=> p-Hydroxyphenyl lignin (R04007, EC 1.11.1.21). Catalysed by catalase-peroxidase: katG.
  Coniferyl alcohol <=> Guaiacyl lignin (R02596, EC 1.11.1.21). Catalysed by catalase-peroxidase: katG.
  Sinapyl alcohol <=> Syringyl lignin (R03919, EC 1.11.1.21). Catalysed by catalase-peroxidase: katG.
  Itaconate <=> Itaconyl-CoA. ATP + Itaconate + CoA <=> ADP + Orthophosphate + Itaconyl-CoA (R02404, EC 6.2.1.5). Catalysed by succinyl-CoA synthetase alpha subunit: sucD; succinyl-CoA synthetase beta subunit: sucC.
  D-Ribulose 5-phosphate <=> D-Ribulose. ATP + D-Ribulose <=> ADP + D-Ribulose 5-phosphate (R01526, EC 2.7.1.16). Catalysed by L-ribulokinase: GWR21_03325.
  GTP <=> Guanosine 3'-diphosphate 5'-triphosphate. ATP + GTP <=> AMP + Guanosine 3'-diphosphate 5'-triphosphate (R00429, EC 2.7.6.5). Catalysed by GTP diphosphokinase / guanosine-3',5'-bis(diphosphate) 3'-diphosphatase: GWR21_14500.
  Guanosine 3'-diphosphate 5'-triphosphate <=> Guanosine 3',5'-bis(diphosphate). Guanosine 3'-diphosphate 5'-triphosphate + H2O <=> Guanosine 3',5'-bis(diphosphate) + Orthophosphate (R03409, EC 3.6.1.11, 3.6.1.40). Catalysed by exopolyphosphatase / guanosine-5'-triphosphate,3'-diphosphate pyrophosphatase: GWR21_05045, GWR21_30405.
  Guanosine 3',5'-bis(diphosphate) <=> GDP. Guanosine 3',5'-bis(diphosphate) + H2O <=> GDP + Diphosphate (R00336, EC 3.1.7.2). Catalysed by GTP diphosphokinase / guanosine-3',5'-bis(diphosphate) 3'-diphosphatase: GWR21_14500.
  GDP <=> GTP. GTP + Pyruvate <=> GDP + Phosphoenolpyruvate (R00430, EC 2.7.1.40). Catalysed by pyruvate kinase: pyk.
  Guanine <=> GMP. GMP + Diphosphate <=> Guanine + 5-Phospho-alpha-D-ribose 1-diphosphate (R01229, EC 2.4.2.8). Catalysed by hypoxanthine phosphoribosyltransferase: hpt (GWR21_13865).
  Xanthine <=> Xanthosine 5'-phosphate. Xanthosine 5'-phosphate + Diphosphate <=> Xanthine + 5-Phospho-alpha-D-ribose 1-diphosphate (R02142, EC 2.4.2.8). Catalysed by hypoxanthine phosphoribosyltransferase: hpt.
  Xanthosine 5'-phosphate <=> Xanthosine. Xanthosine 5'-phosphate + H2O <=> Xanthosine + Orthophosphate (R02719, EC 3.1.3.5). Catalysed by 5'/3'-nucleotidase: surE.
  Xanthosine <=> Xanthine. Xanthosine + Orthophosphate <=> Xanthine + alpha-D-Ribose 1-phosphate (R02297, EC 2.4.2.1). Catalysed by purine-nucleoside phosphorylase: GWR21_12475, GWR21_15595.
  dGTP <=> dGMP. dGTP + H2O <=> dGMP + Diphosphate (R01855, EC 3.6.1.-). Catalysed by XTP/dITP diphosphohydrolase: rdgB (GWR21_23420).
  Deoxyguanosine <=> dGMP. dGMP + H2O <=> Deoxyguanosine + Orthophosphate (R01968, EC 3.1.3.5). Catalysed by 5'/3'-nucleotidase: surE.
  Deoxyguanosine <=> Guanine. Deoxyguanosine + Orthophosphate <=> Guanine + 2-Deoxy-D-ribose 1-phosphate (R01969, EC 2.4.2.1). Catalysed by purine-nucleoside phosphorylase: GWR21_12475, GWR21_15595.
  Dihydrofolate <=> Folate. Dihydrofolate + NAD+ <=> Folate + NADH + H+ (R02235, EC 1.5.1.3). Catalysed by dihydrofolate reductase: GWR21_11745.
  Folate <=> Tetrahydrofolate. Tetrahydrofolate + 2 NAD+ <=> Folate + 2 NADH + 2 H+ (R00937, EC 1.5.1.3). Catalysed by dihydrofolate reductase: GWR21_11745.
  Tetrahydrofolate <=> 10-Formyltetrahydrofolate. 10-Formyltetrahydrofolate + H2O <=> Formate + Tetrahydrofolate (R00944, EC 3.5.1.10). Catalysed by formyltetrahydrofolate deformylase: purU (GWR21_25510).
  Folinic acid <=> 5,10-Methenyltetrahydrofolate. ATP + Folinic acid + H+ <=> ADP + Orthophosphate + 5,10-Methenyltetrahydrofolate (R02301, EC 6.3.3.2). Catalysed by 5-formyltetrahydrofolate cyclo-ligase: GWR21_05110.
  Tetrahydrofolate <=> 10-Formyltetrahydrofolate. L-Methionyl-tRNA + 10-Formyltetrahydrofolate <=> Tetrahydrofolate + N-Formylmethionyl-tRNA (R03940, EC 2.1.2.9). Catalysed by methionyl-tRNA formyltransferase: GWR21_00525, GWR21_11905.
  Tetrahydrofolate <=> 5,10-Methenyltetrahydrofolate. 5'-Phosphoribosylglycinamide + 5,10-Methenyltetrahydrofolate + H2O <=> 5'-Phosphoribosyl-N-formylglycinamide + Tetrahydrofolate (R04326, EC 2.1.2.2). Catalysed by phosphoribosylglycinamide formyltransferase 1: purN.
  Folate <=> Tetrahydrofolate. Tetrahydrofolate + 2 NADP+ <=> Folate + 2 NADPH + 2 H+ (R00940, EC 1.5.1.3). Catalysed by dihydrofolate reductase: GWR21_11745.
  Dihydrofolate <=> Folate. Dihydrofolate + NADP+ <=> Folate + NADPH + H+ (R02236, EC 1.5.1.3). Catalysed by dihydrofolate reductase: GWR21_11745.
  Thiosulfate <=> Sulfite. Thiosulfate + Cyanide ion <=> Sulfite + Thiocyanate (R01931, EC 2.8.1.1). Catalysed by thiosulfate/3-mercaptopyruvate sulfurtransferase: GWR21_19425.
  AMP <=> Adenine. AMP + H2O <=> Adenine + D-Ribose 5-phosphate (R00182, EC 3.2.2.4). Catalysed by AMP nucleosidase: GWR21_23090.
  Adenosine <=> Adenine. Adenosine + Orthophosphate <=> Adenine + alpha-D-Ribose 1-phosphate (R01561, EC 2.4.2.1). Catalysed by purine-nucleoside phosphorylase: GWR21_12475, GWR21_15595.
  dATP <=> dADP. dATP + Pyruvate <=> dADP + Phosphoenolpyruvate (R01138, EC 2.7.1.40). Catalysed by pyruvate kinase: pyk.
  dADP <=> dAMP. ATP + dAMP <=> ADP + dADP (R01547, EC 2.7.4.3). Catalysed by adenylate kinase: GWR21_06290, GWR21_19755; adenylate kinase: GWR21_14695.
  dAMP <=> Deoxyadenosine. dAMP + H2O <=> Deoxyadenosine + Orthophosphate (R02088, EC 3.1.3.5). Catalysed by 5'/3'-nucleotidase: surE.
  Deoxyadenosine <=> Adenine. Deoxyadenosine + Orthophosphate <=> Adenine + 2-Deoxy-D-ribose 1-phosphate (R02557, EC 2.4.2.1). Catalysed by purine-nucleoside phosphorylase: GWR21_12475, GWR21_15595.
  dAMP <=> Deoxyadenosine. ATP + Deoxyadenosine <=> ADP + dAMP (R02089, EC 2.7.1.76). Catalysed by deoxyadenosine/deoxycytidine kinase: GWR21_13750.
  L-Methionine <=> L-Methionine S-oxide. L-Methionine + Thioredoxin disulfide + H2O <=> L-Methionine S-oxide + Thioredoxin (R02025, EC 1.8.4.14). Catalysed by L-methionine (R)-S-oxide reductase: GWR21_01205.
  Cob(I)yrinate a,c diamide <=> Adenosyl cobyrinate a,c diamide. Cob(I)yrinate a,c diamide + ATP <=> Adenosyl cobyrinate a,c diamide + Triphosphate (R05220, EC 2.5.1.17). Catalysed by cob(I)alamin adenosyltransferase: GWR21_02520, GWR21_13770.
  Hypoxanthine <=> Adenine. Adenine + H2O <=> Hypoxanthine + Ammonia (R01244, EC 3.5.4.2). Catalysed by adenine deaminase: ade (GWR21_21550).
  Hypoxanthine <=> Deoxyinosine. Deoxyinosine + Orthophosphate <=> Hypoxanthine + 2-Deoxy-D-ribose 1-phosphate (R02748, EC 2.4.2.1). Catalysed by purine-nucleoside phosphorylase: GWR21_12475, GWR21_15595.
  IMP <=> Hypoxanthine. IMP + Diphosphate <=> Hypoxanthine + 5-Phospho-alpha-D-ribose 1-diphosphate (R01132, EC 2.4.2.8). Catalysed by hypoxanthine phosphoribosyltransferase: hpt.
  Dimethylallyl diphosphate <=> tRNA containing 6-isopentenyladenosine. Dimethylallyl diphosphate + tRNA adenine <=> Diphosphate + tRNA containing 6-isopentenyladenosine (R01122, EC 2.5.1.75). Catalysed by tRNA dimethylallyltransferase: miaA (GWR21_09975).
  3-Methyl-2-oxobutanoic acid <=> [Dihydrolipoyllysine-residue (2-methylpropanoyl)transferase] S-(2-methylpropanoyl)dihydrolipoyllysine. 3-Methyl-2-oxobutanoic acid + Enzyme N6-(lipoyl)lysine <=> [Dihydrolipoyllysine-residue (2-methylpropanoyl)transferase] S-(2-methylpropanoyl)dihydrolipoyllysine + CO2 (R01701, EC 1.2.4.4). Catalysed by 2-oxoisovalerate dehydrogenase E1 component: GWR21_19610, GWR21_23145.
  2-Oxobutanoate <=> 2-(alpha-Hydroxypropyl)thiamine diphosphate. 2-Oxobutanoate + Thiamin diphosphate <=> 2-(alpha-Hydroxypropyl)thiamine diphosphate + CO2 (R10996, EC 1.2.4.4). Catalysed by 2-oxoisovalerate dehydrogenase E1 component: GWR21_19610, GWR21_23145.
  2-(alpha-Hydroxypropyl)thiamine diphosphate <=> Enzyme N6-(S-propyldihydrolipoyl)lysine. 2-(alpha-Hydroxypropyl)thiamine diphosphate + Enzyme N6-(lipoyl)lysine <=> Enzyme N6-(S-propyldihydrolipoyl)lysine + Thiamin diphosphate (R10997, EC 1.2.4.4). Catalysed by 2-oxoisovalerate dehydrogenase E1 component: GWR21_19610, GWR21_23145.
  (S)-3-Methyl-2-oxopentanoic acid <=> [Dihydrolipoyllysine-residue (2-methylpropanoyl)transferase] S-(2-methylbutanoyl)dihydrolipoyllysine. (S)-3-Methyl-2-oxopentanoic acid + Enzyme N6-(lipoyl)lysine <=> [Dihydrolipoyllysine-residue (2-methylpropanoyl)transferase] S-(2-methylbutanoyl)dihydrolipoyllysine + CO2 (R04225, EC 1.2.4.4). Catalysed by 2-oxoisovalerate dehydrogenase E1 component: GWR21_19610, GWR21_23145.
  alpha-D-Glucose <=> D-Fructose (R00878, EC 5.3.1.5). Catalysed by xylose isomerase: xylA (GWR21_25060).
  D-Fructose <=> D-Fructose 6-phosphate. ATP + D-Fructose <=> ADP + D-Fructose 6-phosphate (R00760, EC 2.7.1.4). Catalysed by fructokinase: GWR21_18440.
  D-Fructose 1-phosphate <=> Glycerone phosphate. D-Fructose 1-phosphate <=> Glycerone phosphate + D-Glyceraldehyde (R02568, EC 4.1.2.13). Catalysed by fructose-bisphosphate aldolase, class II: fbaA; fructose-bisphosphate aldolase, class I: GWR21_26300.
  alpha-D-Glucose <=> beta-D-Glucose (R01602, EC 5.1.3.3). Catalysed by aldose 1-epimerase: GWR21_05410, GWR21_18075, GWR21_25065.
  beta-D-Glucose <=> beta-D-Glucose 6-phosphate. ATP + beta-D-Glucose <=> ADP + beta-D-Glucose 6-phosphate (R01600, EC 2.7.1.2). Catalysed by glucokinase: GWR21_12260.
  beta-D-Glucose <=> beta-D-Glucose 6-phosphate. Polyphosphate + beta-D-Glucose <=> Polyphosphate + beta-D-Glucose 6-phosphate (R02187, EC 2.7.1.63). Catalysed by polyphosphate glucokinase: GWR21_02425.
  alpha-D-Glucose <=> Dextrin. Dextrin + H2O <=> D-Glucose + Dextrin (R01791, EC 3.2.1.10, 3.2.1.3). Catalysed by oligo-1,6-glucosidase: GWR21_27900; glucan 1,4-alpha-glucosidase: GWR21_09120.
  CTP <=> CMP. CTP + H2O <=> CMP + Diphosphate (R00515, EC 3.6.1.-). Catalysed by nucleoside triphosphate pyrophosphatase: maf (GWR21_25200).
  CMP <=> Cytidine. CMP + H2O <=> Cytidine + Orthophosphate (R00511, EC 3.1.3.5). Catalysed by 5'/3'-nucleotidase: surE.
  Cytidine <=> Uridine. Cytidine + H2O <=> Uridine + Ammonia (R01878, EC 3.5.4.5). Catalysed by cytidine deaminase: cdd (GWR21_11675).
  CDP <=> CMP. ATP + CMP <=> ADP + CDP (R00512, EC 2.7.4.25). Catalysed by CMP/dCMP kinase: GWR21_12595.
  dCTP <=> dUTP. dCTP + H2O <=> dUTP + Ammonia (R02325, EC 3.5.4.13). Catalysed by dCTP deaminase: GWR21_11090.
  dUDP <=> dUMP. ATP + dUMP <=> ADP + dUDP (R02098, EC 2.7.4.9). Catalysed by dTMP kinase: tmk.
  L-Serine <=> Dehydroalanine. L-Serine <=> Dehydroalanine + H2O (R00590, EC 4.3.1.17). Catalysed by L-serine dehydratase: GWR21_10955.
  L-Serine <=> 5,10-Methylenetetrahydromethanopterin. L-Serine + 5,6,7,8-Tetrahydromethanopterin <=> 5,10-Methylenetetrahydromethanopterin + Glycine + H2O (R09099, EC 2.1.2.1). Catalysed by glycine hydroxymethyltransferase: GWR21_15825.
  Chitin <=> N-Acetyl-D-glucosamine. Chitin + H2O <=> N-Acetyl-D-glucosamine + Chitin (R01206, EC 3.2.1.14). Catalysed by chitinase: GWR21_26220.
